Mycolic acid biosynthesis - Pseudonocardia sp. DSM 110487
KEGG pathway psds00074
Organism: Pseudonocardia sp. DSM 110487 (Prokaryotes > Bacteria > Actinomycetota > Pseudonocardia)
The steps and any description are KEGG's general ones. This genome's genes are matched to them by orthology.
Only part of this genome's gene assignments is listed here.
Class: Metabolism > Lipid metabolism

Mycolic acids are alpha-alkyl, beta-hydroxy long-chain fatty acids, which are essential components of the cell walls of mycobacteria and related bacteria such as Nocardia and Rhodococcus. The structures of mycolic acids are composed of a meromycolic chain and an alpha-branch. Functional groups and carbon chain lengths vary depending on the genus, species and strain levels of bacteria. Corynebacteria also synthesize mycolic acids, called corynomycolic acids, which are shorter and less modified than mycobacterial mycolic acids. In mycobacteria, the biosynthetic pathway starts with de novo synthesis and elongation of fatty acids by FAS I and FAS II, respectively. FAS II products undergo further elongation, desaturation and modification to produce meromycolic acids, while carboxylation of very-long-chain acyl-CoA further elongated by FAS I yields carboxyacyl-CoA (alpha-branch). Mycolic beta-ketoester formed by condensation of the activated meromycolic chain and the carboxylated acyl chain, upon reduction, leads to the mature mycolate, TMM (trehalose monomycolate). Mycolyltransferase (Ag85) then catalyzes the transfer of a mycolate from TMM to the cell wall arabinogalactan and to other TMMs to form mAGP and TDM (trehalose dimycolate), respectively.

## Reactions
  Acetyl-CoA => Malonyl-CoA. ATP + Acetyl-CoA + HCO3- <=> ADP + Orthophosphate + Malonyl-CoA (R00742, EC 6.4.1.2). Catalysed by acetyl-CoA/propionyl-CoA/long-chain acyl-CoA carboxylase, biotin carboxylase, biotin carboxyl carrier protein: K1T35_42190; acetyl-CoA/propionyl-CoA carboxylase carboxyl transferase subunit: K1T35_34840.
  Malonyl-CoA + Acyl-carrier protein => Malonyl-[acyl-carrier protein]. Malonyl-CoA + Acyl-carrier protein <=> CoA + Malonyl-[acyl-carrier protein] (R01626, EC 2.3.1.39). Catalysed by [acyl-carrier-protein] S-malonyltransferase: K1T35_31310.
  Long-chain trans-2-enoyl-[acyl-carrier protein] => Long-chain acyl-[acyl-carrier protein]. Long-chain acyl-[acyl-carrier protein] + NAD+ <=> Long-chain trans-2-enoyl-[acyl-carrier protein] + NADH + H+ (R13261, EC 1.3.1.118). Catalysed by meromycolic acid enoyl-[acyl-carrier protein] reductase: fabI (K1T35_23435).
  Very-long-chain trans-2-enoyl-[acyl-carrier protein] => Very-long-chain acyl-[acyl-carrier protein]. Very-long-chain acyl-[acyl-carrier protein] + NAD+ <=> Very-long-chain trans-2-enoyl-[acyl-carrier protein] + NADH + H+ (R13265, EC 1.3.1.118). Catalysed by meromycolic acid enoyl-[acyl-carrier protein] reductase: fabI.
  Ultra-long-chain mono-unsaturated trans-2-enoyl-[acyl-carrier protein] => Ultra-long-chain mono-unsaturated acyl-[acyl-carrier protein]. Ultra-long-chain mono-unsaturated acyl-[acyl-carrier protein] + NAD+ <=> Ultra-long-chain mono-unsaturated trans-2-enoyl-[acyl-carrier protein] + NADH + H+ (R13269, EC 1.3.1.118). Catalysed by meromycolic acid enoyl-[acyl-carrier protein] reductase: fabI.
  Ultra-long-chain di-unsaturated trans-2-enoyl-[acyl-carrier protein] => Ultra-long-chain di-unsaturated acyl-[acyl-carrier protein]. Ultra-long-chain di-unsaturated acyl-[acyl-carrier protein] + NAD+ <=> Ultra-long-chain di-unsaturated trans-2-enoyl-[acyl-carrier protein] + NADH + H+ (R13273, EC 1.3.1.118). Catalysed by meromycolic acid enoyl-[acyl-carrier protein] reductase: fabI.
  Very-long-chain acyl-CoA => Very-long-chain alpha-carboxyacyl-CoA. ATP + Very-long-chain acyl-CoA + HCO3- <=> ADP + Orthophosphate + Very-long-chain alpha-carboxyacyl-CoA (R13256, EC 6.4.1.-). Catalysed by acetyl-CoA/propionyl-CoA/long-chain acyl-CoA carboxylase, biotin carboxylase, biotin carboxyl carrier protein: K1T35_42190; propionyl-CoA/long-chain acyl-CoA carboxylase carboxyl transferase subunit: K1T35_42100.
